One subsystem of Path2Models BMID000000141847, a genome-scale metabolic model of Listeria monocytogenes serotype 4b (strain CLIP80459): 2 reactions and 1 gene.
The model assigns no subsystems; reactions are grouped by the KEGG pathway of their KEGG reaction, so a group may be only a fragment of its pathway. Arrows are two-way because the pipeline did not curate directions.

1. Glycocholate amidohydrolase, EC 3.5.1.24
   glycocholate + H2O <-> glycine + cholate  (intracellular)
   Genes: Lm4b_02088
   KEGG R05835

2. Taurocholate amidohydrolase, EC 3.5.1.24
   H2O + Taurocholate <-> taurine + cholate  (intracellular)
   Genes: Lm4b_02088
   KEGG R02797

Subsystem: Primary bile acid biosynthesis